Histidine metabolism in Saccharomyces cerevisiae S288C
Subsystem of Model Exported from COBRA Toolbox (hongzhonglu/yeast_GEM_multi_omics_analysis), a genome-scale metabolic model of Saccharomyces cerevisiae S288C. It holds 10 reactions and 7 genes.

1. ATP phosphoribosyltransferase
   ATP + PRPP → 5-phosphoribosyl-ATP + diphosphate  (cytoplasm)
   Genes: HIS1 [YER055C]

2. phosphoribosyl-ATP pyrophosphatase
   5-phosphoribosyl-ATP + H2O → 1-(5-phosphoribosyl)-5'-AMP + diphosphate + H+  (cytoplasm)
   Genes: HIS4 [YCL030C]

3. phosphoribosyl-AMP cyclohydrolase
   1-(5-phosphoribosyl)-5'-AMP + H2O → 1-(5-phospho-D-ribosyl)-5-[(5-phospho-D-ribosylamino)methylideneamino]imidazole-4-carboxamide  (cytoplasm)
   Genes: HIS4 [YCL030C]

4. 1-(5-phosphoribosyl)-5-[(5-phosphoribosylamino)methylideneamino)imidazole-4-carboxamide isomerase
   1-(5-phospho-D-ribosyl)-5-[(5-phospho-D-ribosylamino)methylideneamino]imidazole-4-carboxamide → 5-[(5-phospho-1-deoxy-D-ribulos-1-ylamino)methylideneamino]-1-(5-phospho-D-ribosyl)imidazole-4-carboxamide  (cytoplasm)
   Genes: HIS6 [YIL020C]

5. Imidazole-glycerol-3-phosphate synthase
   5-[(5-phospho-1-deoxy-D-ribulos-1-ylamino)methylideneamino]-1-(5-phospho-D-ribosyl)imidazole-4-carboxamide + L-glutamine → AICAR + D-erythro-1-(imidazol-4-yl)glycerol 3-phosphate + H+ + L-glutamate  (cytoplasm)
   Genes: HIS7 [YBR248C]

6. imidazoleglycerol-phosphate dehydratase
   D-erythro-1-(imidazol-4-yl)glycerol 3-phosphate → 3-(imidazol-4-yl)-2-oxopropyl dihydrogen phosphate + H2O  (cytoplasm)
   Genes: HIS3 [YOR202W]

7. histidinol-phosphate transaminase
   3-(imidazol-4-yl)-2-oxopropyl dihydrogen phosphate + L-glutamate → 2-oxoglutarate + L-histidinol phosphate  (cytoplasm)
   Genes: HIS5 [YIL116W]

8. histidinol-phosphatase
   H2O + L-histidinol phosphate → L-histidinol + phosphate  (cytoplasm)
   Genes: HIS2 [YFR025C]

9. histidinol dehydrogenase
   H2O + L-histidinol + 2 NAD → 3 H+ + L-histidine + 2 NADH  (cytoplasm)
   Genes: HIS4 [YCL030C]

10. raffinose invertase
   H2O + raffinose → D-fructose + melibiose  (cytoplasm)
   Note: model.S(612,2007) curated (PR #222)

Genes: HIS6, HIS1, HIS4, HIS2, HIS5, HIS7, HIS3